One subsystem of 378_genome (pavan-kumar-s/community_modelling), a genome-scale metabolic model of an organism or community that the file does not name: 7 reactions and 2 genes.

1. L-Aspartate:2-oxoglutarate aminotransferase, EC 2.6.1.1
   2-Oxoglutarate + L-Aspartate <-> L-Glutamate + Oxaloacetate  (cytosol)
   Genes: NODE_3_565582_566739

2. L-Phenylalanine:2-oxoglutarate aminotransferase, EC 2.6.1.1, 2.6.1.57, 2.6.1.27
   2-Oxoglutarate + L-Phenylalanine <-> L-Glutamate + Phenylpyruvate  (cytosol)
   Genes: NODE_1_1195867_1197015 or NODE_3_565582_566739

3. L-Tyrosine:2-oxoglutarate aminotransferase, EC 2.6.1.1
   2-Oxoglutarate + L-Tyrosine <-> L-Glutamate + p-hydroxyphenylpyruvate  (cytosol)
   Genes: NODE_1_1195867_1197015 or NODE_3_565582_566739

4. L-Cysteine:2-oxoglutarate aminotransferase, EC 2.6.1.1
   2-Oxoglutarate + L-Cysteine <-> L-Glutamate + Mercaptopyruvate  (cytosol)
   Genes: NODE_3_565582_566739

5. L-Cysteate:2-oxoglutarate aminotransferase, EC 2.6.1.1
   2-Oxoglutarate + L-Cysteate <-> L-Glutamate + 3-Sulfopyruvate  (cytosol)
   Genes: NODE_3_565582_566739

6. 3-Sulfino-L-alanine:2-oxoglutarate aminotransferase, EC 2.6.1.1
   2-Oxoglutarate + 3-Sulfinoalanine <-> L-Glutamate + 3-Sulfinopyruvate  (cytosol)
   Genes: NODE_3_565582_566739

7. L-erythro-4-Hydroxyglutamate:2-oxoglutarate aminotransferase, EC 2.6.1.1
   2-Oxoglutarate + (2S,4R)-2-amino-4-hydroxypentanedioate <-> L-Glutamate + (2R)-2-hydroxy-4-oxopentanedioate  (cytosol)
   Genes: NODE_3_565582_566739

Subsystem: L-aspartate degradation I